One subsystem of AGORA2 Klebsiella pneumoniae UHKPC32, a genome-scale metabolic model of Klebsiella pneumoniae UHKPC32, version 2.01: 6 reactions and 10 genes.
Reactions are grouped by the subsystem they have in other AGORA2 strains.

- Acetyl-CoA + cortisol <=> CoA + Hydrocortisone acetate in the cytoplasm. Acetyl-CoA:cortisol O-acetyltransferase, encoded by WP_002922426.1.
- 5alpha-Cholestan-3-one + NADP+ <=> 4-Cholesten-3-one + H+ + NADPH in the cytoplasm. 5alpha-cholestan-3-one:NADP+ delta7-oxidoreductase, encoded by WP_004151234.1.
- 25(S)-trihydroxycoprostanoyl-CoA + NAD+ <=> 3a,7a-Dihydroxy-5b-24-oxocholestanoyl-CoA + H+ + NADH in the cytoplasm. 3alpha,7alpha,24-trihydroxy-5beta-cholestanoyl-CoA oxidoreductase (NAD), encoded by HK48_RS08940 or HK48_RS20605 or HK48_RS03955 or WP_071526697.1.
- H2O + cholesterol ester <=> R total 2 position + cholesterol + H+ in the cytoplasm. cholesterol ester acylhydrolase, encoded by WP_002914112.1.
- 11-deoxycorticosterone <=> 20-Hydroxy-3-oxopregn-4-en-21-al in the cytoplasm. 11-Deoxycorticosterone ketol-isomerase, encoded by HK48_RS11495 or WP_002915510.1.
- 3beta-hydroxyandrost-5-en-17-one 3-sulfate(1-) + H2O => 3beta-hydroxyandrost-5-en-17-one + H+ + sulfate in the cytoplasm. Steryl-Sulfatase (EC 3.1.6.2), encoded by HK48_RS16850.

Genes: WP_002922426.1, WP_004151234.1, HK48_RS08940, HK48_RS20605, HK48_RS03955, WP_071526697.1, WP_002914112.1, HK48_RS11495, WP_002915510.1, HK48_RS16850

Subsystem: Steroid metabolism